One subsystem of AGORA2 Enterococcus faecium E1293, a genome-scale metabolic model of Enterococcus faecium E1293, version 2.01: 6 reactions and 8 genes.

1. Alanine Racemase, EC 5.1.1.1
   L-alanine <-> D-alanine  (cytosol)
   Genes: 1138893.3.222.peg
   Rhea 20252; KEGG R00401; MetaNetX MNXR95693

2. D-alanine--D-alanine ligase (EC 6.3.2.4)
   2 D-alanine + ATP -> ADP + D-Alanyl-D-alanine + H+ + phosphate  (cytosol)
   MetaNetX MNXR614

3. Argininosuccinate Lyase, EC 4.3.2.1
   N(omega)-(L-Arginino)succinate <-> L-arginine + Fumarate  (cytosol)
   Genes: 1138893.3.1582_25.peg
   Rhea 24023; KEGG R01086; MetaNetX MNXR95948

4. Asparagine Synthase (Glutamine-Hydrolysing), EC 6.3.5.4
   L-aspartate + ATP + L-glutamine + H2O -> AMP + L-asparagine + L-glutamate + H+ + Diphosphate  (cytosol)
   Genes: 1138893.3.1077_11.peg
   Rhea 12231; KEGG R00578; MetaNetX MNXR96059

5. L-Asparagine Amidohydrolase / Cyanoamino Acid Metabolism / Nitrogen Metabolism Ec:3.5.1.1 Ec:3.5.1.38
   L-asparagine + H2O -> L-aspartate + Ammonium  (cytosol)
   Genes: 1138893.3.2002_15.peg
   MetaNetX MNXR81754

6. Aspartate Transaminase, EC 2.6.1.1
   2-Oxoglutarate + L-aspartate <-> L-glutamate + Oxaloacetate  (cytosol)
   Genes: 1138893.3.2039.peg or 1138893.3.577.peg or 1138893.3.778.peg or 1138893.3.929.peg
   Rhea 21827; KEGG R00355; MetaNetX MNXR96079

Genes: 1138893.3.222.peg, 1138893.3.1582_25.peg, 1138893.3.1077_11.peg, 1138893.3.2039.peg, 1138893.3.577.peg, 1138893.3.778.peg, 1138893.3.929.peg, 1138893.3.2002_15.peg

Subsystem: Alanine and aspartate metabolism